Cardiolipin Biosynthesis CL(16:0/16:1(9Z)/16:1(11Z)/24:1(9Z)) (SMP0011679, PW012537)

Organism: Saccharomyces cerevisiae
Category: Metabolic

Summary
The biosynthesis of cardiolipin (CL) begins in the endoplasmic reticulum. Glycerone phosphate interacts with an NADPH resulting in the release of NADP and glycerol 3-phosphate. Glycerol 3-phosphate reacts with glycerol-3-phosphate O-acyltransferase resulting in the release of 1-acyl-sn-glycerol 3-phosphate (lysophosphatidic acid or LysoPA). The resulting compound reacts with an acyl-CoA via lysophosphatidate acyltransferase, resulting in the release of a phosphatidic acid (PA or 1,2-diacyl-sn-glycerol 3-phosphate). Phosphatidic acid is transported to the mitochondrial outer membrane. Once in, it gets transported into the mitochondrial inner membrane. The phosphatidic acid reacts with cytidine triphosphate through a phosphatidate cytidyltransferase resulting in the release of a CDP-diacylglycerol (CDP-DG). The resulting compound reacts with a glycerol 3-phosphate through a CDP-diacylglycerol-glycerol-3-phosphate 3-phosphatidyltransferase resulting in the release of cytidine monophosphate and phosphatidylglycerophosphate (PGP). PGP reacts with phosphatidylglycerophosphatase GEP4 resulting in the release of phosphatidylglycerol (PG). PG reacts with a CDP-DG through a cardiolipin synthase resulting in the release of CL and cytidine monophosphate. Cardiolipin remodelling begins with the removal of an acyl chain to form 1-monolysocardiolipin (1-MLCL) via the lipase Cld1p. This is followed by the enzyme Taz1p transferring an acyl chain from a phospholipid (e.g. phosphatidylcholine) to reform cardiolipin.

Steps
1. Hydrogen Ion + Glycerone phosphate + NADPH => NADP + Glycerol 3-phosphate
2. (2E)-Hexadecenoyl-CoA + Glycerol 3-phosphate => Coenzyme A + 1-palmitoylglycerol 3-phosphate; catalysed by Glycerol-3-phosphate O-acyltransferase (GPT2, SCT1)
3. Palmityl-CoA + 1-palmitoylglycerol 3-phosphate => Coenzyme A + PA(16:0/16:1(9Z)); catalysed by oleoyl-CoA: lysophosphatidate acyltransferase (LOA1, ALE1, TGL4, SLC1, TGL5)
4. Transport: PA(16:0/16:1(9Z)) [Mitochondrial Outer Membrane] => PA(16:0/16:1(9Z)) [Inner Membrane]; transporter: Ups1/Mdm35p heterodimer (UPS1, MDM35)
5. Transport: PA(16:0/16:1(9Z)) [Endoplasmic Reticulum] => PA(16:0/16:1(9Z)) [Mitochondrial Outer Membrane]; transporter: ERMES COMPLEX (MMM1, MDM12, MDM10, MDM34)
6. PA(16:0/16:1(9Z)) + Cytidine triphosphate + Hydrogen Ion => CDP-DG(16:0/16:1(9Z)) + Pyrophosphate; catalysed by Phosphatidate cytidylyltransferase (CDS1, TAM41); EC 2.7.7.41
7. CDP-DG(16:0/16:1(9Z)) + Glycerol 3-phosphate => PGP(16:0/16:1(9Z)) + Cytidine monophosphate + Hydrogen Ion; catalysed by CDP-diacylglycerol--glycerol-3-phosphate 3-phosphatidyltransferase (PGS1); EC 2.7.8.5
8. PGP(16:0/16:1(9Z)) + Water => PG(16:0/16:1(9Z)) + Phosphate; catalysed by Phosphatidylglycerophosphatase GEP4, mitochondrial (GEP4); EC 3.1.3.27
9. PG(16:0/16:1(9Z)) + CDP-DG(16:1(11Z)/24:1(9Z)) => Cytidine monophosphate + Hydrogen Ion + CL(16:0/16:1(9Z)/16:1(11Z)/24:1(9Z)); catalysed by Cardiolipin synthase (CMP-forming) (CRD1); EC 2.7.8.41
10. CL(16:0/16:1(9Z)/16:1(11Z)/24:1(9Z)) => CL(16:0/16:1(9Z)/16:1(11Z)/24:1(9Z)) (the change is not specified)
11. CL(16:0/16:1(9Z)/16:1(11Z)/24:1(9Z)) => 1-MLCL(0:0/16:0/16:0/16:0); catalysed by lipase Cldp1 (CENPK1137D_3078)
12. 1-MLCL(0:0/16:0/16:0/16:0) => 2-MLCL(16:0/16:0/16:0/0:0)
13. 2-MLCL(16:0/16:0/16:0/0:0) => 2-MLCL(16:0/16:0/16:0/0:0) (the change is not specified)
14. 2-MLCL(16:0/16:0/16:0/0:0) => CL(16:0/16:1(9Z)/16:1(11Z)/24:1(9Z)); catalysed by transacylase Taz1p (CENPK1137D_1833)

Proteins
Glycerol-3-phosphate O-acyltransferase 2 (GPT2, P36148); Glycerol-3-phosphate O-acyltransferase 1 (SCT1, P32784); acyl-CoA:lyso-phospholipid acyltransferase (ALE1, Q08548); Probable 1-acyl-sn-glycerol-3-phosphate acyltransferase (SLC1, P33333); Lipase 4 (TGL4, P36165); Lysophosphatidic acid:oleoyl-CoA acyltransferase 1 (LOA1, Q06508); Lipase 5 (TGL5, Q12043); CDP-diacylglycerol--glycerol-3-phosphate 3-phosphatidyltransferase (PGS1, P25578); Phosphatidate cytidylyltransferase, mitochondrial (TAM41, P53230); Phosphatidylglycerophosphatase GEP4, mitochondrial (GEP4, P38812); Protein UPS1, mitochondrial (UPS1, Q05776); Mitochondrial distribution and morphology protein 34 (MDM34, P53083); Phosphatidate cytidylyltransferase (CDS1, P38221); Mitochondrial distribution and morphology protein 35 (MDM35, O60200); Maintenance of mitochondrial morphology protein 1 (MMM1, P41800); Mitochondrial distribution and morphology protein 10 (MDM10, P18409); Mitochondrial distribution and morphology protein 12 (MDM12, Q92328); Cardiolipin synthase (CMP-forming) (CRD1, Q07560); lipase Cldp1 (CENPK1137D_3078, N1P9W4); transacylase Taz1p (CENPK1137D_1833, N1NWI7)

Metabolites
(2E)-Hexadecenoyl-CoA; 1-MLCL(0:0/16:0/16:0/16:0); 1-palmitoylglycerol 3-phosphate; 2-MLCL(16:0/16:0/16:0/0:0); CDP-DG(16:0/16:1(9Z)); CDP-DG(16:1(11Z)/24:1(9Z)); CL(16:0/16:1(9Z)/16:1(11Z)/24:1(9Z)); Coenzyme A; Cytidine monophosphate; Cytidine triphosphate; Glycerol 3-phosphate; Glycerone phosphate; Hydrogen Ion; NADP; NADPH; PA(16:0/16:1(9Z)); PG(16:0/16:1(9Z)); PGP(16:0/16:1(9Z)); Palmityl-CoA; Phosphate; Pyrophosphate; Water

References
PMID 24184646